59561.26 (emmamglass/ProbioticsAndWomensHealth): Benzoate degradation
Organism: Trueperella bernardiae
4 reactions and 5 genes.
The model file names no subsystems; reactions are grouped by the subsystem or pathway that their identifiers have in BiGG, VMH, KEGG or MetaCyc, so a group may be only a fragment of its pathway.
The model names genes by KEGG entries, such as hee:hmeg3_19350. These are probably homologs, not this organism's own genes.

- 4-Carboxy-4-hydroxy-2-oxoadipate <=> 4-Oxalomesaconate + H2O in the cytosol. 2-Hydroxy-4-oxobutane-1,2,4-tricarboxylate 2,3-hydro-lyase (EC 4.2.1.83), encoded by hee:hmeg3_19350.
- 4-Carboxymuconolactone => 3-Carboxy-cis,cis-muconate + H+ in the cytosol. 2-Carboxy-2,5-dihydro-5-oxofuran-2-acetate lyase (decyclizing) (EC 5.5.1.2), encoded by pra:PALO_02685.
- H+ + 4-Carboxymuconolactone => CO2 + 3-oxoadipate-enol-lactone in the cytosol. 4-Carboxymuconolactone carboxy-lyase (EC 4.1.1.44), encoded by adn:Alide_0085 or fmi:F0R74_09860.
- 3-oxoadipate-enol-lactone + H2O <=> 3-Oxoadipate + H+ in the cytosol. 4-Carboxymethylbut-3-en-4-olide enol-lactonohydrolase (EC 3.1.1.24), encoded by salf:SMD44_04810.